SRR9274601.asm1 (Gibbons-Lab/2021_microbiome_course_data): Transport, solvent extrusion
Organism: an organism or community that the file does not name
14 reactions and 5 genes.
The model file names no subsystems; reactions are grouped by the subsystem or pathway that their identifiers have in BiGG, VMH, KEGG or MetaCyc, so a group may be only a fragment of its pathway.

reaction | equation | compartment | EC | gene rule | PMID
APCt5: Ampicilin  transport out via proton antiport TtgABC system  cytoplasmexternal | Ampicillin [cytosol] + H+ [periplasm] -> Ampicillin [extracellular space] + H+ [cytosol] | several | - | k141_240_11 or (k141_111_13 and k141_127_136 and k141_183_121) | -
APCt6: Ampicilin  transport out via proton antiport TtgABC system  periplasmexternal | Ampicillin [periplasm] + H+ [periplasm] -> Ampicillin [extracellular space] + H+ [cytosol] | several | - | k141_240_11 or (k141_111_13 and k141_127_136 and k141_183_121) | -
CMt2ex: Chloramphenicol extrusion | Chloramphenicol [cytosol] + H+ [periplasm] -> Chloramphenicol [extracellular space] + H+ [cytosol] | several | - | k141_240_11 or (k141_111_13 and k141_127_136 and k141_183_121) | -
FALDep: Formaldehyde extrusion pump | Formaldehyde [cytosol] + H+ [periplasm] -> Formaldehyde [extracellular space] + H+ [cytosol] | several | - | k141_111_13 and k141_183_121 | -
FALDtpp2: Formaldehyde extrusion  pp | Formaldehyde [cytosol] + H+ [periplasm] -> Formaldehyde [periplasm] + H+ [cytosol] | several | - | k141_265_125 | -
INDOLEt5: Indole transport out via proton antiport  cytosolexternal | H+ [periplasm] + Indole [cytosol] -> H+ [cytosol] + Indole [extracellular space] | several | - | k141_240_11 or (k141_111_13 and k141_127_136 and k141_183_121) | -
INDOLEt6: Indole transport out via proton antiport  periplasmexternal | H+ [periplasm] + Indole [periplasm] -> H+ [cytosol] + Indole [extracellular space] | several | - | k141_240_11 or (k141_111_13 and k141_127_136 and k141_183_121) | -
MXYLt5: M xylene  transport out via proton antiport  cytosolexternal | H+ [periplasm] + M-Xylene [cytosol] -> H+ [cytosol] + M-Xylene [extracellular space] | several | - | k141_240_11 or (k141_111_13 and k141_127_136 and k141_183_121) | -
MXYLt6: M xylene transport out via proton antiport  periplasmexternal | H+ [periplasm] + M-Xylene [periplasm] -> H+ [cytosol] + M-Xylene [extracellular space] | several | - | k141_240_11 or (k141_111_13 and k141_127_136 and k141_183_121) | -
PXYLt5: P xylene  transport out via proton antiport  cytosolexternal | H+ [periplasm] + P-methyltoluene [cytosol] -> H+ [cytosol] + P-methyltoluene [extracellular space] | several | - | k141_240_11 or (k141_111_13 and k141_127_136 and k141_183_121) | -
PXYLt6: P xylene transport out via proton antiport  periplasmexternal | H+ [periplasm] + P-methyltoluene [periplasm] -> H+ [cytosol] + P-methyltoluene [extracellular space] | several | - | k141_240_11 or (k141_111_13 and k141_127_136 and k141_183_121) | -
TOLt5: Toluene  transport out via proton antiport  cytosolexternal | H+ [periplasm] + Toluene [cytosol] -> H+ [cytosol] + Toluene [extracellular space] | several | - | k141_240_11 or (k141_111_13 and k141_127_136 and k141_183_121) | -
TOLt6: Toluene transport out via proton antiport  periplasmexternal | H+ [periplasm] + Toluene [periplasm] -> H+ [cytosol] + Toluene [extracellular space] | several | - | k141_240_11 or (k141_111_13 and k141_127_136 and k141_183_121) | -
TTRCYCt5: Tetracycline transport via TtgABC  system | H+ [periplasm] + Tetracycline [cytosol] -> H+ [cytosol] + Tetracycline [extracellular space] | several | - | k141_240_11 or (k141_111_13 and k141_127_136 and k141_183_121) | -